Carbon metabolism - Chlamydia trachomatis D/SotonD5
KEGG pathway ctro01200
Organism: Chlamydia trachomatis D/SotonD5 (Prokaryotes > Bacteria > Chlamydiota > Chlamydia)
The steps and any description are KEGG's general ones. This genome's genes are matched to them by orthology.
Class: Pathway map

Carbon metabolism is the most basic aspect of life. This map presents an overall view of central carbon metabolism, where the number of carbons is shown for each compound denoted by a circle, excluding a cofactor (CoA, CoM, THF, or THMPT) that is replaced by an asterisk. The map contains carbon utilization pathways of glycolysis (map00010), pentose phosphate pathway (map00030), and citrate cycle (map00020), and six known carbon fixation pathways (map00710 and map00720) as well as some pathways of methane metabolism (map00680). The six carbon fixation pathways are: (1) reductive pentose phosphate cycle (Calvin cycle) in plants and cyanobacteria that perform oxygenic photosynthesis, (2) reductive citrate cycle in photosynthetic green sulfur bacteria and some chemolithoautotrophs, (3) 3-hydroxypropionate bi-cycle in photosynthetic green nonsulfur bacteria, two variants of 4-hydroxybutyrate pathways in Crenarchaeota called (4) hydroxypropionate-hydroxybutyrate cycle and (5) dicarboxylate-hydroxybutyrate cycle, and (6) reductive acetyl-CoA pathway in methanogenic bacteria.

Pentose phosphate pathway (Pentose phosphate cycle) (module M00004, complete in this genome):
1. beta-D-Glucose 6-phosphate => D-Glucono-1,5-lactone 6-phosphate. beta-D-Glucose 6-phosphate + NADP+ <=> D-Glucono-1,5-lactone 6-phosphate + NADPH + H+ (R02736, EC 1.1.1.363, 1.1.1.49). Catalysed by glucose-6-phosphate 1-dehydrogenase: SOTOND5_00190. Alternatively: beta-D-Glucose 6-phosphate + NAD+ <=> D-Glucono-1,5-lactone 6-phosphate + NADH + H+ (R10907, EC 1.1.1.363). Catalysed by glucose-6-phosphate 1-dehydrogenase: SOTOND5_00190.
2. D-Glucono-1,5-lactone 6-phosphate => 6-Phospho-D-gluconate. D-Glucono-1,5-lactone 6-phosphate + H2O <=> 6-Phospho-D-gluconate (R02035, EC 3.1.1.31). Catalysed by 6-phosphogluconolactonase: SOTOND5_00191.
3. 6-Phospho-D-gluconate => D-Ribulose 5-phosphate. 6-Phospho-D-gluconate + NADP+ <=> D-Ribulose 5-phosphate + CO2 + NADPH + H+ (R01528, EC 1.1.1.44). Catalysed by 6-phosphogluconate dehydrogenase: SOTOND5_00066. Alternatively: 6-Phospho-D-gluconate + NAD+ <=> D-Ribulose 5-phosphate + CO2 + NADH + H+ (R10221, EC 1.1.1.343). Catalysed by 6-phosphogluconate dehydrogenase: SOTOND5_00066.
4. D-Ribulose 5-phosphate <=> D-Xylulose 5-phosphate (R01529, EC 5.1.3.1). Catalysed by ribulose-phosphate 3-epimerase: SOTOND5_00123.
5. From the product of step 3: D-Ribulose 5-phosphate <=> D-Ribose 5-phosphate. D-Ribose 5-phosphate <=> D-Ribulose 5-phosphate (R01056, EC 5.3.1.6). Catalysed by ribose 5-phosphate isomerase A: SOTOND5_00220.
6. D-Ribose 5-phosphate + D-Xylulose 5-phosphate <=> Sedoheptulose 7-phosphate + D-Glyceraldehyde 3-phosphate. Sedoheptulose 7-phosphate + D-Glyceraldehyde 3-phosphate <=> D-Ribose 5-phosphate + D-Xylulose 5-phosphate (R01641, EC 2.2.1.1). Catalysed by transketolase: SOTOND5_00802.
7. Sedoheptulose 7-phosphate + D-Glyceraldehyde 3-phosphate <=> D-Erythrose 4-phosphate + D-Fructose 6-phosphate (R08575, EC 2.2.1.2). Catalysed by transaldolase: SOTOND5_00322.
8. D-Erythrose 4-phosphate + D-Xylulose 5-phosphate <=> D-Fructose 6-phosphate + D-Glyceraldehyde 3-phosphate. D-Fructose 6-phosphate + D-Glyceraldehyde 3-phosphate <=> D-Erythrose 4-phosphate + D-Xylulose 5-phosphate (R01067, EC 2.2.1.1). Catalysed by transketolase: SOTOND5_00802.
9. D-Fructose 6-phosphate <=> alpha-D-Glucose 6-phosphate. alpha-D-Glucose 6-phosphate <=> D-Fructose 6-phosphate (R13199, EC 5.3.1.9). Catalysed by glucose-6-phosphate isomerase: SOTOND5_00396.
10. alpha-D-Glucose 6-phosphate <=> beta-D-Glucose 6-phosphate (R02739, EC 5.3.1.9). Catalysed by glucose-6-phosphate isomerase: SOTOND5_00396.

Glycolysis, core module involving three-carbon compounds (module M00002, complete in this genome):
1. Glycerone phosphate <=> D-Glyceraldehyde 3-phosphate. D-Glyceraldehyde 3-phosphate <=> Glycerone phosphate (R01015, EC 5.3.1.1). Catalysed by triosephosphate isomerase (TIM): SOTOND5_00342.
2. D-Glyceraldehyde 3-phosphate <=> 3-Phospho-D-glyceroyl phosphate. D-Glyceraldehyde 3-phosphate + Orthophosphate + NAD+ <=> 3-Phospho-D-glyceroyl phosphate + NADH + H+ (R01061, EC 1.2.1.12). Catalysed by glyceraldehyde 3-phosphate dehydrogenase (phosphorylating): SOTOND5_00537.
3. 3-Phospho-D-glyceroyl phosphate <=> 3-Phospho-D-glycerate. ATP + 3-Phospho-D-glycerate <=> ADP + 3-Phospho-D-glyceroyl phosphate (R01512, EC 2.7.2.3). Catalysed by phosphoglycerate kinase: SOTOND5_00737.
4. 3-Phospho-D-glycerate <=> 2-Phospho-D-glycerate. 2-Phospho-D-glycerate <=> 3-Phospho-D-glycerate (R01518, EC 5.4.2.11). Catalysed by 2,3-bisphosphoglycerate-dependent phosphoglycerate mutase: SOTOND5_00767.
5. 2-Phospho-D-glycerate <=> Phosphoenolpyruvate. 2-Phospho-D-glycerate <=> Phosphoenolpyruvate + H2O (R00658, EC 4.2.1.11). Catalysed by enolase 1/2/3: SOTOND5_00621.
6. Phosphoenolpyruvate => Pyruvate. ATP + Pyruvate <=> ADP + Phosphoenolpyruvate (R00200, EC 2.7.1.40). Catalysed by pyruvate kinase: SOTOND5_00347.

Citrate cycle, second carbon oxidation, 2-oxoglutarate => oxaloacetate (module M00011, complete in this genome):
1. 2-Oxoglutarate + Enzyme N6-(lipoyl)lysine => [Dihydrolipoyllysine-residue succinyltransferase] S-succinyldihydrolipoyllysine. 2-Oxoglutarate + Thiamin diphosphate <=> 3-Carboxy-1-hydroxypropyl-ThPP + CO2 (R00621, EC 1.2.4.2). Catalysed by 2-oxoglutarate dehydrogenase E1 component: SOTOND5_00056. Then: 3-Carboxy-1-hydroxypropyl-ThPP + Enzyme N6-(lipoyl)lysine <=> [Dihydrolipoyllysine-residue succinyltransferase] S-succinyldihydrolipoyllysine + Thiamin diphosphate (R03316, EC 1.2.4.2). Catalysed by 2-oxoglutarate dehydrogenase E1 component: SOTOND5_00056. Alternatively: 2-Oxoglutarate + Enzyme N6-(lipoyl)lysine <=> [Dihydrolipoyllysine-residue succinyltransferase] S-succinyldihydrolipoyllysine + CO2 (R01700, EC 1.2.4.2). Catalysed by 2-oxoglutarate dehydrogenase E1 component: SOTOND5_00056.
2. [Dihydrolipoyllysine-residue succinyltransferase] S-succinyldihydrolipoyllysine => Succinyl-CoA + Enzyme N6-(dihydrolipoyl)lysine. Succinyl-CoA + Enzyme N6-(dihydrolipoyl)lysine <=> CoA + [Dihydrolipoyllysine-residue succinyltransferase] S-succinyldihydrolipoyllysine (R02570, EC 2.3.1.61). Catalysed by 2-oxoglutarate dehydrogenase E2 component (dihydrolipoamide succinyltransferase): SOTOND5_00057, SOTOND5_00419.
3. Enzyme N6-(dihydrolipoyl)lysine => Enzyme N6-(lipoyl)lysine. Enzyme N6-(dihydrolipoyl)lysine + NAD+ <=> Enzyme N6-(lipoyl)lysine + NADH + H+ (R07618, EC 1.8.1.4). Catalysed by dihydrolipoyl dehydrogenase: SOTOND5_00591.
4. Succinyl-CoA <=> Succinate. ATP + Succinate + CoA <=> ADP + Orthophosphate + Succinyl-CoA (R00405, EC 6.2.1.5). Catalysed by succinyl-CoA synthetase alpha subunit: SOTOND5_00878; succinyl-CoA synthetase beta subunit: SOTOND5_00877.
5. Succinate <=> Fumarate. Quinone + Succinate <=> Hydroquinone + Fumarate (R02164, EC 1.3.5.1). Catalysed by succinate dehydrogenase flavoprotein subunit: SOTOND5_00626; succinate dehydrogenase iron-sulfur subunit: SOTOND5_00625; succinate dehydrogenase cytochrome b subunit: SOTOND5_00627.
6. Fumarate <=> (S)-Malate. (S)-Malate <=> Fumarate + H2O (R01082, EC 4.2.1.2). Catalysed by fumarate hydratase, class II: SOTOND5_00913.
7. (S)-Malate <=> Oxaloacetate. (S)-Malate + NAD+ <=> Oxaloacetate + NADH + H+ (R00342, EC 1.1.1.37). Catalysed by malate dehydrogenase: SOTOND5_00394.

Reductive pentose phosphate cycle (Calvin cycle) (module M00165, partly present):
1. CO2 + D-Ribulose 1,5-bisphosphate => 3-Phospho-D-glycerate. Reaction R00024. No gene is listed for this step.
2. 3-Phospho-D-glycerate <=> 3-Phospho-D-glyceroyl phosphate. Reaction R01512 (SOTOND5_00737), as in step 3 of module M00002.
3. 3-Phospho-D-glyceroyl phosphate <=> D-Glyceraldehyde 3-phosphate. Reaction R01061 (SOTOND5_00537), as in step 2 of module M00002.
4. D-Glyceraldehyde 3-phosphate <=> Glycerone phosphate. Reaction R01015 (SOTOND5_00342), as in step 1 of module M00002.
5. D-Glyceraldehyde 3-phosphate + Glycerone phosphate <=> D-Fructose 1,6-bisphosphate. D-Fructose 1,6-bisphosphate <=> Glycerone phosphate + D-Glyceraldehyde 3-phosphate (R01068, EC 4.1.2.13). Catalysed by fructose-bisphosphate aldolase, class I: SOTOND5_00222.
6. D-Fructose 1,6-bisphosphate => D-Fructose 6-phosphate. Reaction R00762. No gene is listed for this step.
7. D-Fructose 6-phosphate + D-Glyceraldehyde 3-phosphate <=> D-Erythrose 4-phosphate + D-Xylulose 5-phosphate. Reaction R01067 (SOTOND5_00802), as in step 8 of module M00004.
8. D-Erythrose 4-phosphate + Glycerone phosphate => Sedoheptulose 1,7-bisphosphate. Sedoheptulose 1,7-bisphosphate <=> Glycerone phosphate + D-Erythrose 4-phosphate (R01829, EC 4.1.2.13). Catalysed by fructose-bisphosphate aldolase, class I: SOTOND5_00222.
9. From the product of step 7: D-Erythrose 4-phosphate + D-Fructose 6-phosphate <=> Sedoheptulose 7-phosphate + D-Glyceraldehyde 3-phosphate. Reaction R08575 (SOTOND5_00322), as in step 7 of module M00004.
10. From the product of step 8: Sedoheptulose 1,7-bisphosphate => Sedoheptulose 7-phosphate. Reaction R01845. No gene is listed for this step.
11. Sedoheptulose 7-phosphate + D-Glyceraldehyde 3-phosphate <=> D-Ribose 5-phosphate + D-Xylulose 5-phosphate. Reaction R01641 (SOTOND5_00802), as in step 6 of module M00004.
12. D-Ribose 5-phosphate <=> D-Ribulose 5-phosphate. Reaction R01056 (SOTOND5_00220), as in step 5 of module M00004.
13. From the product of step 11: D-Xylulose 5-phosphate <=> D-Ribulose 5-phosphate. Reaction R01529 (SOTOND5_00123), as in step 4 of module M00004.
14. D-Ribulose 5-phosphate => D-Ribulose 1,5-bisphosphate. Reaction R01523. No gene is listed for this step.

Further reactions:
- Acetyl-CoA => Malonyl-CoA. ATP + Acetyl-CoA + HCO3- <=> ADP + Orthophosphate + Malonyl-CoA (R00742, EC 6.4.1.2). Catalysed by acetyl-CoA carboxylase, biotin carboxylase subunit: SOTOND5_00126; acetyl-CoA carboxylase carboxyl transferase subunit alpha: SOTOND5_00274; acetyl-CoA carboxylase carboxyl transferase subunit beta: SOTOND5_00302; acetyl-CoA carboxylase biotin carboxyl carrier protein: SOTOND5_00125.
- D-Fructose 6-phosphate => D-Fructose 1,6-bisphosphate. ATP + D-Fructose 6-phosphate <=> ADP + D-Fructose 1,6-bisphosphate (R00756, EC 2.7.1.11). Catalysed by 6-phosphofructokinase 1: SOTOND5_00210.
- Glycine => L-Serine. 5,10-Methylenetetrahydrofolate + Glycine + H2O <=> Tetrahydrofolate + L-Serine (R00945, EC 2.1.2.1). Catalysed by glycine hydroxymethyltransferase: SOTOND5_00456.
- Glycine => Ammonia. Glycine + Tetrahydrofolate + NAD+ <=> 5,10-Methylenetetrahydrofolate + Ammonia + CO2 + NADH + H+ (R01221, EC 1.4.1.27). Catalysed by dihydrolipoyl dehydrogenase: SOTOND5_00591; glycine cleavage system H protein: SOTOND5_00291.
- 10-Formyltetrahydrofolate => 5,10-Methenyltetrahydrofolate. 5,10-Methenyltetrahydrofolate + H2O <=> 10-Formyltetrahydrofolate + H+ (R01655, EC 3.5.4.9). Catalysed by methylenetetrahydrofolate dehydrogenase (NADP+) / methenyltetrahydrofolate cyclohydrolase: SOTOND5_00081.
- 5,10-Methenyltetrahydrofolate => 5,10-Methylenetetrahydrofolate. 5,10-Methylenetetrahydrofolate + NADP+ <=> 5,10-Methenyltetrahydrofolate + NADPH (R01220, EC 1.5.1.5). Catalysed by methylenetetrahydrofolate dehydrogenase (NADP+) / methenyltetrahydrofolate cyclohydrolase: SOTOND5_00081.
- Dihydrolipoylprotein => Lipoylprotein. Dihydrolipoylprotein + NAD+ <=> Lipoylprotein + NADH + H+ (R03815, EC 1.8.1.4). Catalysed by dihydrolipoyl dehydrogenase: SOTOND5_00591.
- Pyruvate => Acetyl-CoA. Pyruvate + CoA + NAD+ <=> Acetyl-CoA + CO2 + NADH + H+ (R00209, EC 1.2.1.104). Catalysed by pyruvate dehydrogenase E1 component subunit alpha: SOTOND5_00254; pyruvate dehydrogenase E1 component subunit beta: SOTOND5_00255; dihydrolipoyl dehydrogenase: SOTOND5_00591; pyruvate dehydrogenase E2 component (dihydrolipoyllysine-residue acetyltransferase): SOTOND5_00256.
- 2-Oxoglutarate => Succinyl-CoA. 2-Oxoglutarate + CoA + NAD+ <=> Succinyl-CoA + CO2 + NADH + H+ (R08549, EC 1.2.1.105). Catalysed by 2-oxoglutarate dehydrogenase E1 component: SOTOND5_00056; dihydrolipoyl dehydrogenase: SOTOND5_00591; 2-oxoglutarate dehydrogenase E2 component (dihydrolipoamide succinyltransferase): SOTOND5_00057, SOTOND5_00419.
- alpha-D-Glucose 6-phosphate <=> beta-D-Fructose 6-phosphate (R02740, EC 5.3.1.9). Catalysed by glucose-6-phosphate isomerase: SOTOND5_00396.

Modules complete in this genome:
- Citrate cycle, second carbon oxidation, 2-oxoglutarate => oxaloacetate (M00011)
- Glycolysis, core module involving three-carbon compounds (M00002)
- Pentose phosphate pathway (Pentose phosphate cycle) (M00004)
- Pentose phosphate pathway, oxidative phase, glucose-6P => ribulose-5P (M00006)
- Pentose phosphate pathway, non-oxidative phase, fructose-6P => ribose-5P (M00007)
- Pyruvate oxidation, pyruvate => acetyl-CoA (M00307)
